One subsystem of Model Exported from COBRA Toolbox (emilpaulitz/PCM), a genome-scale metabolic model of an organism or community that the file does not name: 12 reactions and 7 genes.

reaction | equation | compartment | EC | gene rule | PMID
CDP-ME_kinase | Adenosine 5-triphosphate + 4-Cytidine_5-diphospho-2-C-methyl-D-erythritol + 0.487235 prot_G00607 -> Adenosine 5-diphosphate + H+, proton + 2-Phospho-4-cytidine_5-diphospho-2-C-methyl-D-erythritol | chloroplast | 2.7.1.148 | ATBay_0_2G26410 | -
1-deoxy-D-xylulose-5-phosphate_isomeroreductase (reversible) | NADPH + H+, proton + 1-Deoxy-D-xylulose_5-phosphate + 2.7279 prot_G01468 -> NADP+ + 2-C-Methyl-D-erythritol_4-phosphate | chloroplast | 1.1.1.267 | ATBay_0_5G61360 | -
1-deoxy-D-xylulose-5-phosphate_isomeroreductase | NADP+ + 2-C-Methyl-D-erythritol_4-phosphate + 2.7279 prot_G01468 -> NADPH + H+, proton + 1-Deoxy-D-xylulose_5-phosphate | chloroplast | 1.1.1.267 | ATBay_0_5G61360 | -
1-deoxy-D-xylulose-5-phosphate_synthase | Pyruvate + H+, proton + Glyceraldehyde 3-phosphate + 31.6148 prot_G00874 -> 1-Deoxy-D-xylulose_5-phosphate + CO2, carbon dioxide | chloroplast | 2.2.1.7 | ATBay_0_3G30840 | -
1-deoxy-D-xylulose-5-phosphate_synthase | Pyruvate + H+, proton + Glyceraldehyde 3-phosphate + 33.4733 prot_G01096 -> 1-Deoxy-D-xylulose_5-phosphate + CO2, carbon dioxide | chloroplast | 2.2.1.7 | ATBay_0_4G22730 | -
2-C-methyl-D-erythritol 4-phosphate cytidylyltransferase | H+, proton + 2-C-Methyl-D-erythritol_4-phosphate + Cytidine triphosphate + 0.447825 prot_standard -> Diphosphate, Pyrophosphate + 4-Cytidine_5-diphospho-2-C-methyl-D-erythritol | chloroplast | 2.7.7.60 | - | -
2-C-methyl-D-erythritol_4-phosphate_cytidylyltransferase (reversible) | Diphosphate, Pyrophosphate + 4-Cytidine_5-diphospho-2-C-methyl-D-erythritol + 0.447825 prot_standard -> H+, proton + 2-C-Methyl-D-erythritol_4-phosphate + Cytidine triphosphate | chloroplast | 2.7.7.60 | - | -
2-Phospho-4-(cytidine 5'-diphospho)-2-C-methyl-D-erythritol CMP-lyase (cyclizing) | 2-Phospho-4-cytidine_5-diphospho-2-C-methyl-D-erythritol + 2.296 prot_G00297 -> 2-C-Methyl-D-erythritol 2 4-cyclodiphosphate + Cytidine 5-monophosphate | chloroplast | 4.6.1.12 | ATBay_0_1G57110 | -
isopentenyl-diphosphate Delta3-Delta2-isomerase | [PR0101] Isopentenyl_diphosphate + 0.000255203 prot_G00659 -> Dimethylallyl_diphosphate | chloroplast | 5.3.3.2 | ATBay_0_3G11870 | -
isopentenyl-diphosphate Delta3-Delta2-isomerase (reversible) | Dimethylallyl_diphosphate + 0.000255203 prot_G00659 -> [PR0101] Isopentenyl_diphosphate | chloroplast | 5.3.3.2 | ATBay_0_3G11870 | -
isopentenyl-diphosphate Delta3-Delta2-isomerase | [PR0101] Isopentenyl_diphosphate + 0.000260303 prot_G01563 -> Dimethylallyl_diphosphate | chloroplast | 5.3.3.2 | ATBay_0_5G24100 | -
isopentenyl-diphosphate Delta3-Delta2-isomerase (reversible) | Dimethylallyl_diphosphate + 0.000260303 prot_G01563 -> [PR0101] Isopentenyl_diphosphate | chloroplast | 5.3.3.2 | ATBay_0_5G24100 | -

Genes: ATBay_0_2G26410, ATBay_0_5G61360, ATBay_0_3G30840, ATBay_0_4G22730, ATBay_0_3G11870, ATBay_0_5G24100, ATBay_0_1G57110

Subsystem: MetaCyc:methylerythritol phosphate pathway I